KBase model GCF_000011685.1: One carbon pool by folate
Organism: Gluconobacter oxydans 621H
7 reactions and 4 genes.
The model file names no subsystems; reactions are grouped by the subsystem or pathway that their identifiers have in BiGG, VMH, KEGG or MetaCyc, so a group may be only a fragment of its pathway.

reaction | equation | compartment | EC | gene rule | PMID
rxn00910_c0: 5-methyltetrahydrofolate:NADP+ oxidoreductase | NADP + 5-Methyltetrahydrofolate <-> NADPH + H+ + 5-10-Methylenetetrahydrofolate | cytosol | 1.5.1.20 | GOX_RS12325 | -
rxn00907_c0: 5,10-methylenetetrahydrofolate:NADP+ oxidoreductase | NADP + 5-10-Methylenetetrahydrofolate <-> NADPH + 5-10-Methenyltetrahydrofolate | cytosol | 1.5.1.5 | GOX_RS05075 | -
rxn01211_c0: 5,10-Methenyltetrahydrofolate 5-hydrolase(decyclizing) | H2O + 5-10-Methenyltetrahydrofolate <-> H+ + 10-Formyltetrahydrofolate | cytosol | 3.5.4.9 | GOX_RS05075 | -
rxn04954_c0: 5-methyltetrahydrofolate:NAD+ oxidoreductase | NAD + 5-Methyltetrahydrofolate <-> NADH + H+ + 5-10-Methylenetetrahydrofolate | cytosol | 1.5.1.20 | GOX_RS12325 | -
rxn01653_c0: 5-Formyltetrahydrofolate cyclo-ligase (ADP-forming) | ATP + 5-Formyltetrahydrofolate -> ADP + Phosphate + 5-10-Methenyltetrahydrofolate | cytosol | 6.3.3.2 | GOX_RS02280 | -
rxn00686_c0: 5,6,7,8-Tetrahydrofolate:NADP+ oxidoreductase | NADP + Tetrahydrofolate <-> NADPH + H+ + Dihydrofolate | cytosol | 1.5.1.3 | GOX_RS04115 | -
rxn01602_c0: Dihydrofolate:NADP+ oxidoreductase | NADP + Dihydrofolate <-> NADPH + H+ + Folate | cytosol | 1.5.1.3 | GOX_RS04115 | -